AGORA2 Streptococcus mutans GS 5: Plant polysaccharide degradation
Organism: Streptococcus mutans GS 5
11 reactions and 6 genes.

reaction | equation | compartment | EC | gene rule | PMID
ABGAFT: UDP-apiose:apigenin 7-O-beta-D-glucoside 2-O-beta-D-apiofuranosyltransferase | Apigenin 7-O-beta-D-glucoside + UDP-apiose <=> Apigenin 7-O-[beta-D-apiosyl-(1->2)-beta-D-glucoside] + H+ + UDP | cytosol | - | SMUGS5_RS01300 | -
DGNTH: Digalacturonate hydrolase | Digalacturonate + H2O <=> 2 D-Galacturonate | cytosol | - | SMUGS5_RS04010 or WP_002265095.1 | -
INULINASE: Inulin degradation by beta-2->1-fructanase | 29 H2O + Chicory inulin => 29 D-Fructose + D-glucose | cytosol | - | - | -
KESTOASEe: Beta-2-1 fructan degradation, extracellular | 2 H2O + Kestose (2 fru, 1 glc inulin-type fructo-oligosaccharide) => 2 D-Fructose + D-glucose | extracellular space | 3.2.1.65 | - | -
KESTOPTASEe: Beta-2-1 fructan degradation, extracellular | 4 H2O + Kestopentaose (4 fru, 1 glc inulin-type fructo-oligosaccharide) => 4 D-Fructose + D-glucose | extracellular space | 3.2.1.65 | - | -
KESTOTTRASEe: Beta-2-1 fructan degradation, extracellular | 3 H2O + Kestotetraose (3 fru, 1 glc inulin-type fructo-oligosaccharide) => 3 D-Fructose + D-glucose | extracellular space | 3.2.1.65 | - | -
STYSGH: a-galactosidase (stachyose) | H2O + Stachyose <=> D-Galactose + Raffinose | cytosol | 3.2.1.22 | SMUGS5_RS03980 or WP_002265092.1 | -
RAFGH: Raffinose galactohydrolase | H2O + Raffinose => D-Galactose + Sucrose | cytosol | 3.2.1.22 | WP_002265092.1 or SMUGS5_RS03980 | -
SUCR: sucrose hydrolyzing enzyme | H2O + Sucrose => D-Fructose + D-glucose | cytosol | 3.2.1.26 | - | -
RAFH: raffinose hydrolyzing enzyme | H2O + Raffinose => D-Fructose + Melibiose | cytosol | 3.2.1.26 | SMUGS5_RS00415 | -
GALS3: a-galactosidase (melibiose) | H2O + Melibiose => D-Galactose + D-glucose | cytosol | 3.2.1.22 | WP_002265092.1 or SMUGS5_RS03980 | -